A KEGG organism pathway
Organism: Altererythrobacter sp. BO-6 (Prokaryotes > Bacteria > Alphaproteobacteria > Altererythrobacter)
Projected from a reference pathway through KEGG orthologs, so not all of it need apply to this organism.

[Reaction sequence 1]
1) L-Aspartate => 4-Phospho-L-aspartate. ATP + L-Aspartate <=> ADP + 4-Phospho-L-aspartate (R00480, EC 2.7.2.4). Catalysed by aspartate kinase: G6N82_10225.
2) 4-Phospho-L-aspartate => L-Aspartate 4-semialdehyde. L-Aspartate 4-semialdehyde + Orthophosphate + NADP+ <=> 4-Phospho-L-aspartate + NADPH + H+ (R02291, EC 1.2.1.11). Catalysed by aspartate-semialdehyde dehydrogenase: G6N82_14720.
3) L-Aspartate 4-semialdehyde => (2S,4S)-4-Hydroxy-2,3,4,5-tetrahydrodipicolinate. L-Aspartate 4-semialdehyde + Pyruvate <=> (2S,4S)-4-Hydroxy-2,3,4,5-tetrahydrodipicolinate + H2O (R10147, EC 4.3.3.7). Catalysed by 4-hydroxy-tetrahydrodipicolinate synthase: G6N82_14405.
4) (2S,4S)-4-Hydroxy-2,3,4,5-tetrahydrodipicolinate => 2,3,4,5-Tetrahydrodipicolinate. 2,3,4,5-Tetrahydrodipicolinate + NAD+ + H2O <=> (2S,4S)-4-Hydroxy-2,3,4,5-tetrahydrodipicolinate + NADH + H+ (R04198, EC 1.17.1.8). Catalysed by 4-hydroxy-tetrahydrodipicolinate reductase: G6N82_06670. Alternatively: 2,3,4,5-Tetrahydrodipicolinate + NADP+ + H2O <=> (2S,4S)-4-Hydroxy-2,3,4,5-tetrahydrodipicolinate + NADPH + H+ (R04199, EC 1.17.1.8). Catalysed by 4-hydroxy-tetrahydrodipicolinate reductase: G6N82_06670.
5) 2,3,4,5-Tetrahydrodipicolinate => N-Succinyl-2-L-amino-6-oxoheptanedioate. Succinyl-CoA + 2,3,4,5-Tetrahydrodipicolinate + H2O <=> CoA + N-Succinyl-2-L-amino-6-oxoheptanedioate (R04365, EC 2.3.1.117). Catalysed by 2,3,4,5-tetrahydropyridine-2,6-dicarboxylate N-succinyltransferase: dapD (G6N82_05550).
6) N-Succinyl-2-L-amino-6-oxoheptanedioate <=> N-Succinyl-LL-2,6-diaminoheptanedioate. N-Succinyl-LL-2,6-diaminoheptanedioate + 2-Oxoglutarate <=> N-Succinyl-2-L-amino-6-oxoheptanedioate + L-Glutamate (R04475, EC 2.6.1.17). Catalysed by acetylornithine/N-succinyldiaminopimelate aminotransferase: G6N82_09785.
7) N-Succinyl-LL-2,6-diaminoheptanedioate => LL-2,6-Diaminoheptanedioate. N-Succinyl-LL-2,6-diaminoheptanedioate + H2O <=> Succinate + LL-2,6-Diaminoheptanedioate (R02734, EC 3.5.1.18). Catalysed by succinyl-diaminopimelate desuccinylase: dapE (G6N82_06690).
8) LL-2,6-Diaminoheptanedioate <=> meso-2,6-Diaminoheptanedioate (R02735, EC 5.1.1.7). Catalysed by diaminopimelate epimerase: G6N82_02800.
9) meso-2,6-Diaminoheptanedioate => L-Lysine. meso-2,6-Diaminoheptanedioate <=> L-Lysine + CO2 (R00451, EC 4.1.1.20). Catalysed by diaminopimelate decarboxylase: lysA (G6N82_12935), G6N82_00430.

[Further reactions]
UDP-N-acetylmuramoyl-L-alanyl-gamma-D-glutamyl-meso-2,6-diaminopimelate => UDP-N-acetylmuramoyl-L-alanyl-D-glutamyl-6-carboxy-L-lysyl-D-alanyl-D-alanine. ATP + UDP-N-acetylmuramoyl-L-alanyl-gamma-D-glutamyl-meso-2,6-diaminopimelate + D-Alanyl-D-alanine <=> ADP + Orthophosphate + UDP-N-acetylmuramoyl-L-alanyl-D-glutamyl-6-carboxy-L-lysyl-D-alanyl-D-alanine (R04617, EC 6.3.2.10). Catalysed by UDP-N-acetylmuramoyl-tripeptide--D-alanyl-D-alanine ligase: G6N82_12675.
L-Homoserine <=> L-Aspartate 4-semialdehyde. L-Homoserine + NAD+ <=> L-Aspartate 4-semialdehyde + NADH + H+ (R01773, EC 1.1.1.3). Catalysed by homoserine dehydrogenase: G6N82_09655.
L-Homoserine <=> L-Aspartate 4-semialdehyde. L-Homoserine + NADP+ <=> L-Aspartate 4-semialdehyde + NADPH + H+ (R01775, EC 1.1.1.3). Catalysed by homoserine dehydrogenase: G6N82_09655.

This pathway is Lysine biosynthesis - Altererythrobacter sp. BO-6.
KEGG pathway alh00300
Class: Metabolism > Amino acid metabolism

[Modules complete in this genome]
Lysine biosynthesis, succinyl-DAP pathway, aspartate => lysine (M00016)
